Leucine Biosynthesis (SMP0394579)

Organism: Burkholderia cepacia GG4
Category: Metabolite Pathway / Metabolic
Propagated by homology from SMP0000831

Description:
Leucine biosynthesis involves a five-step conversion process starting with the valine precursor 2-keto-isovalerate interacting with acetyl-CoA and water through a 2-isopropylmalate synthase resulting in Coenzyme A, hydrogen Ion and 2-isopropylmalic acid. The latter compound reacts with isopropylmalate isomerase which dehydrates the compound resulting in a Isopropylmaleate. This compound reacts with water through a isopropylmalate isomerase resulting in 3-isopropylmalate. This compound interacts with a NAD-driven D-malate / 3-isopropylmalate dehydrogenase results in 2-isopropyl-3-oxosuccinate. This compound interacts spontaneously with hydrogen resulting in the release of carbon dioxide and ketoleucine. Ketoleucine interacts in a reversible reaction with L-glutamic acid through a branched-chain amino-acid aminotransferase resulting in Oxoglutaric acid and L-leucine. L-leucine can then be exported outside the cytoplasm through a transporter: L-amino acid efflux transporter. In the final step, ketoleucine can be catalyzed to form L-leucine by branched-chain amino-acid aminotransferase (IlvE) and tyrosine aminotransferase (TryB). L-Glutamic acid can also be transformed into oxoglutaric acid by these two enzymes. Tyrosine aminotransferase can be suppressed by lecuine, and inhibited by 2-keto-isovarlerate and its end product, tyrosine. 2-ketoisocaproate can not be introduced if 2-keto-isovarlerate inhibit TyrB and IlvE is absent.